Cardiolipin Biosynthesis CL(16:0/i-16:0/18:2(9Z,11Z)/i-19:0) (SMP0208553)

Organism: Homo sapiens
Category: Metabolite Pathway / Metabolic

Description:
Cardiolipin (CL) is an important component of the inner mitochondrial membrane where it constitutes about 20% of the total lipid composition. It is essential for the optimal function of numerous enzymes that are involved in mitochondrial energy metabolism (Wikipedia). Cardiolipin biosynthesis occurs mainly in the mitochondria, but there also exists an alternative synthesis route for CDP-diacylglycerol that takes place in the endoplasmic reticulum. This second route may supplement this pathway. All membrane-localized enzymes are coloured dark green in the image. First, dihydroxyacetone phosphate (or glycerone phosphate) from glycolysis is used by the cytosolic enzyme glycerol-3-phosphate dehydrogenase [NAD(+)] to synthesize sn-glycerol 3-phosphate. Second, the mitochondrial outer membrane enzyme glycerol-3-phosphate acyltransferase esterifies an acyl-group to the sn-1 position of sn-glycerol 3-phosphate to form 1-acyl-sn-glycerol 3-phosphate (lysophosphatidic acid or LPA). Third, the enzyme 1-acyl-sn-glycerol-3-phosphate acyltransferase converts LPA into phosphatidic acid (PA or 1,2-diacyl-sn-glycerol 3-phosphate) by esterifying an acyl-group to the sn-2 position of the glycerol backbone. PA is then transferred to the inner mitochondrial membrane to continue cardiolipin synthesis. Fourth, magnesium-dependent phosphatidate cytidylyltransferase catalyzes the conversion of PA into CDP-diacylglycerol. Fifth, CDP-diacylglycerol--glycerol-3-phosphate 3-phosphatidyltransferase synthesizes phosphatidylglycerophosphate (PGP). Sixth, phosphatidylglycerophosphatase and protein-tyrosine phosphatase dephosphorylates PGP to form phosphatidylglycerol (PG). Last, cardiolipin synthase catalyzes the synthesis of cardiolipin by transferring a phosphatidyl group from a second CDP-diacylglycerol to PG. It requires a divalent metal cation cofactor.

Reactions among these elements:
1. Dihydroxyacetone phosphate + NADH => Glycerol 3-phosphate + NAD; catalysed by Glycerol-3-phosphate dehydrogenase [NAD(+)], cytoplasmic (GPD1)

Proteins:
Glycerol-3-phosphate dehydrogenase [NAD(+)], cytoplasmic (GPD1, P21695); 1-Acyl-sn-glycerol-3-phosphate acyltransferase epsilon (AGPAT5, Q9NUQ2); Phosphatidate cytidylyltransferase 2 (CDS2, O95674); CDP-diacylglycerol--glycerol-3-phosphate 3-phosphatidyltransferase, mitochondrial (PGS1, Q32NB8); Phosphatidylglycerophosphatase and protein-tyrosine phosphatase 1 (PTPMT1, Q8WUK0); Cardiolipin synthase (CRLS1, Q9UJA2); Glycerol-3-phosphate acyltransferase

Genes in the diagram:
GPAM

Metabolites:
CDP-DG(18:2(9Z,11Z)/i-19:0); Coenzyme A; Cytidine monophosphate; Cytidine triphosphate; Dihydroxyacetone phosphate; Glycerol 3-phosphate; Hydrogen Ion; Isohexadecanoyl-CoA; LysoPA(16:0/0:0); NAD; NADH; PG(16:0/16:0); Phosphate; Pyrophosphate; Water

References:
PMID 16678169, PMID 21173190, PMID 22409430, PMID 18238778, PMID 16460752, PMID 24549054, PMID 7772607, PMID 14702039, PMID 17974005